# Pyrimidine metabolism - Synechococcus sp. CC9311
KEGG pathway syg00240
Organism: Synechococcus sp. CC9311 (Prokaryotes > Bacteria > Cyanobacteriota > Synechococcus)
Genes are placed on KEGG's reference pathway by orthology. The organism may not use every step.
Class: Metabolism > Nucleotide metabolism

Pyrimidine ribonucleotide biosynthesis, UMP => UDP/UTP,CDP/CTP (module M00052, complete in this genome)
Step 1: UMP <=> UDP. ATP + UMP <=> ADP + UDP (R00158, EC 2.7.4.22). Catalysed by uridylate kinase: pyrH (sync_2004).
Step 2: UDP <=> UTP. ATP + UDP <=> ADP + UTP (R00156, EC 2.7.4.6). Catalysed by nucleoside-diphosphate kinase: ndk (sync_2741).
Step 3: UTP => CTP. ATP + UTP + Ammonia <=> ADP + Orthophosphate + CTP (R00571, EC 6.3.4.2). Catalysed by CTP synthase: pyrG (sync_2858). Alternatively: ATP + UTP + L-Glutamine + H2O <=> ADP + Orthophosphate + CTP + L-Glutamate (R00573, EC 6.3.4.2). Catalysed by CTP synthase: pyrG.
Step 4: CTP <=> CDP. ATP + CDP <=> ADP + CTP (R00570, EC 2.7.4.6). Catalysed by nucleoside-diphosphate kinase: ndk.

De novo pyrimidine biosynthesis, glutamine (+ PRPP) => UMP (module M00051, partly present)
Step 1: L-Glutamine => Carbamoyl phosphate. 2 ATP + L-Glutamine + HCO3- + H2O <=> 2 ADP + Orthophosphate + L-Glutamate + Carbamoyl phosphate (R00575, EC 6.3.5.5). Catalysed by carbamoyl-phosphate synthase large subunit: carB (sync_1204); carbamoyl-phosphate synthase small subunit: carA (sync_1636).
Step 2: Carbamoyl phosphate => N-Carbamoyl-L-aspartate. Carbamoyl phosphate + L-Aspartate <=> Orthophosphate + N-Carbamoyl-L-aspartate (R01397, EC 2.1.3.2). Catalysed by aspartate carbamoyltransferase catalytic subunit: pyrB (sync_0343).
Step 3: N-Carbamoyl-L-aspartate <=> (S)-Dihydroorotate. (S)-Dihydroorotate + H2O <=> N-Carbamoyl-L-aspartate (R01993, EC 3.5.2.3). Catalysed by dihydroorotase: sync_2013, pyrC (sync_1922).
Step 4: (S)-Dihydroorotate <=> Orotate. (S)-Dihydroorotate + Quinone <=> Orotate + Hydroquinone (R01868, EC 1.3.5.2). Catalysed by dihydroorotate dehydrogenase: pyrD (sync_2721).
Step 5: Orotate + 5-Phospho-alpha-D-ribose 1-diphosphate <=> Orotidine 5'-phosphate. Orotidine 5'-phosphate + Diphosphate <=> Orotate + 5-Phospho-alpha-D-ribose 1-diphosphate (R01870, EC 2.4.2.10). Catalysed by orotate phosphoribosyltransferase: pyrE (sync_0276), sync_2377; uridine monophosphate synthetase: sync_0364.
Step 6: Orotidine 5'-phosphate => UMP. Orotidine 5'-phosphate <=> UMP + CO2 (R00965, EC 4.1.1.23). Catalysed by orotidine-5'-phosphate decarboxylase: pyrF (sync_2200); uridine monophosphate synthetase: sync_0364.

Pyrimidine deoxyribonucleotide biosynthesis, UDP => dTTP (module M00938, partly present)
Step 1: UDP => dUDP. Reaction R02018. No gene is listed for this step.
Step 2: dUDP <=> dUTP. ATP + dUDP <=> ADP + dUTP (R02331, EC 2.7.4.6). Catalysed by nucleoside-diphosphate kinase: ndk.
Step 3: dUTP => dUMP. Reaction R02100. No gene is listed for this step.
Step 4: dUMP => dTMP. 5,10-Methylenetetrahydrofolate + dUMP + NADPH + H+ <=> Tetrahydrofolate + dTMP + NADP+ (R06613, EC 2.1.1.148). Catalysed by thymidylate synthase (FAD): thyX (sync_0320).
Step 5: dTMP => dTDP. ATP + dTMP <=> ADP + dTDP (R02094, EC 2.7.4.9). Catalysed by dTMP kinase: tmk (sync_2593).
Step 6: dTDP <=> dTTP. ATP + dTDP <=> ADP + dTTP (R02093, EC 2.7.4.6). Catalysed by nucleoside-diphosphate kinase: ndk.

Further reactions
- Uracil => UMP. UMP + Diphosphate <=> Uracil + 5-Phospho-alpha-D-ribose 1-diphosphate (R00966, EC 2.4.2.9). Catalysed by uracil phosphoribosyltransferase: upp (sync_1694); pyrimidine operon attenuation protein / uracil phosphoribosyltransferase: pyrR (sync_2275).
- UMP => Uridine. UMP + H2O <=> Uridine + Orthophosphate (R00963, EC 3.1.3.5). Catalysed by 5'/3'-nucleotidase: surE (sync_0795).
- Uridine => UMP. ATP + Uridine <=> ADP + UMP (R00964, EC 2.7.1.48). Catalysed by uridine kinase: sync_1595.
- Uridine => UMP. UTP + Uridine <=> UDP + UMP (R00967). Catalysed by uridine kinase: sync_1595.
- Uridine => UMP. GTP + Uridine <=> GDP + UMP (R00968, EC 2.7.1.48). Catalysed by uridine kinase: sync_1595.
- Uridine => UMP. ITP + Uridine <=> IDP + UMP (R00970). Catalysed by uridine kinase: sync_1595.
- Uridine => UMP. dGTP + Uridine <=> dGDP + UMP (R01880). Catalysed by uridine kinase: sync_1595.
- Uridine => UMP. dTTP + Uridine <=> dTDP + UMP (R02097). Catalysed by uridine kinase: sync_1595.
- Uridine => UMP. dCTP + Uridine <=> dCDP + UMP (R02327). Catalysed by uridine kinase: sync_1595.
- Uridine => UMP. dUTP + Uridine <=> dUDP + UMP (R02332). Catalysed by uridine kinase: sync_1595.
- dUMP => dUDP. ATP + dUMP <=> ADP + dUDP (R02098, EC 2.7.4.9). Catalysed by dTMP kinase: tmk.
- dUMP => Deoxyuridine. dUMP + H2O <=> Deoxyuridine + Orthophosphate (R02102, EC 3.1.3.5). Catalysed by 5'/3'-nucleotidase: surE.
- dTMP => Thymidine. dTMP + H2O <=> Thymidine + Orthophosphate (R01569, EC 3.1.3.5). Catalysed by 5'/3'-nucleotidase: surE.
- dTTP => dTMP. dTTP + H2O <=> dTMP + Diphosphate (R11323, EC 3.6.1.-). Catalysed by nucleoside triphosphate pyrophosphatase: maf (sync_0895).
- UTP => UMP. UTP + H2O <=> UMP + Diphosphate (R00662, EC 3.6.1.-). Catalysed by nucleoside triphosphate pyrophosphatase: maf.
- UTP => dUTP. dUTP + Thioredoxin disulfide + H2O <=> UTP + Thioredoxin (R02023, EC 1.17.4.2). Catalysed by ribonucleotide reductase, class II: sync_1265.
- CTP => CMP. CTP + H2O <=> CMP + Diphosphate (R00515, EC 3.6.1.-). Catalysed by nucleoside triphosphate pyrophosphatase: maf.
- Cytosine => Uracil. Cytosine + H2O <=> Uracil + Ammonia (R00974, EC 3.5.4.1). Catalysed by cytosine/creatinine deaminase: sync_0740.
- Cytidine => CMP. ATP + Cytidine <=> ADP + CMP (R00513, EC 2.7.1.48). Catalysed by uridine kinase: sync_1595.
- CMP => Cytidine. CMP + H2O <=> Cytidine + Orthophosphate (R00511, EC 3.1.3.5). Catalysed by 5'/3'-nucleotidase: surE.
- Cytidine => CMP. UTP + Cytidine <=> UDP + CMP (R00516). Catalysed by uridine kinase: sync_1595.
- CMP <=> CDP. ATP + CMP <=> ADP + CDP (R00512, EC 2.7.4.25). Catalysed by pantoate ligase / CMP/dCMP kinase: panC_cmk (sync_0483).
- dCDP <=> dCTP. ATP + dCDP <=> ADP + dCTP (R02326, EC 2.7.4.6). Catalysed by nucleoside-diphosphate kinase: ndk.
- dCMP => Deoxycytidine. dCMP + H2O <=> Deoxycytidine + Orthophosphate (R01664, EC 3.1.3.5). Catalysed by 5'/3'-nucleotidase: surE.
- dCMP <=> dCDP. ATP + dCMP <=> ADP + dCDP (R01665, EC 2.7.4.25). Catalysed by pantoate ligase / CMP/dCMP kinase: panC_cmk.
- 2'-Deoxy-5-hydroxymethylcytidine-5'-diphosphate => 2'-Deoxy-5-hydroxymethylcytidine-5'-triphosphate. 2'-Deoxy-5-hydroxymethylcytidine-5'-diphosphate + ATP <=> 2'-Deoxy-5-hydroxymethylcytidine-5'-triphosphate + ADP (R00139, EC 2.7.4.6). Catalysed by nucleoside-diphosphate kinase: ndk.
- dCTP => dUTP. dCTP + H2O <=> dUTP + Ammonia (R02325, EC 3.5.4.13). Catalysed by dCTP deaminase: dcd (sync_0319).
- Cytidine => CMP. GTP + Cytidine <=> GDP + CMP (R00517, EC 2.7.1.48). Catalysed by uridine kinase: sync_1595.
- Cytidine => CMP. dATP + Cytidine <=> dADP + CMP (R01548). Catalysed by uridine kinase: sync_1595.
- Cytidine => CMP. dGTP + Cytidine <=> dGDP + CMP (R02091). Catalysed by uridine kinase: sync_1595.
- Cytidine => CMP. dCTP + Cytidine <=> dCDP + CMP (R02371). Catalysed by uridine kinase: sync_1595.
- Cytidine => CMP. dUTP + Cytidine <=> dUDP + CMP (R02372). Catalysed by uridine kinase: sync_1595.
- CTP => dCTP. dCTP + Thioredoxin disulfide + H2O <=> CTP + Thioredoxin (R02022, EC 1.17.4.2). Catalysed by ribonucleotide reductase, class II: sync_1265.
- 5-Methylcytosine => Thymine. 5-Methylcytosine + H2O <=> Thymine + Ammonia (R01411, EC 3.5.4.1). Catalysed by cytosine/creatinine deaminase: sync_0740.
- 3'-UMP => Uridine. 3'-UMP + H2O <=> Uridine + Orthophosphate (R01877, EC 3.1.3.6). Catalysed by 5'/3'-nucleotidase: surE.
- 3'-CMP => Cytidine. 3'-CMP + H2O <=> Cytidine + Orthophosphate (R02370, EC 3.1.3.6). Catalysed by 5'/3'-nucleotidase: surE.

Modules complete in this genome
- Pyrimidine ribonucleotide biosynthesis, UMP => UDP/UTP,CDP/CTP (M00052)
